KBase model GCF_001314325.1: One carbon pool by folate
Organism: Sphingopyxis macrogoltabida
7 reactions and 6 genes.
The model file names no subsystems; reactions are grouped by the subsystem or pathway that their identifiers have in BiGG, VMH, KEGG or MetaCyc, so a group may be only a fragment of its pathway.

1. 5-methyltetrahydrofolate:NADP+ oxidoreductase (rxn00910_c0), EC 1.5.1.20
   NADP + 5-Methyltetrahydrofolate ⇌ NADPH + H+ + 5-10-Methylenetetrahydrofolate  (cytosol)
   Genes: LH19_RS15440

2. 5,10-methylenetetrahydrofolate:NADP+ oxidoreductase (rxn00907_c0), EC 1.5.1.5
   NADP + 5-10-Methylenetetrahydrofolate ⇌ NADPH + 5-10-Methenyltetrahydrofolate  (cytosol)
   Genes: LH19_RS22450 and LH19_RS16655

3. 5,10-Methenyltetrahydrofolate 5-hydrolase(decyclizing) (rxn01211_c0), EC 3.5.4.9
   H2O + 5-10-Methenyltetrahydrofolate ⇌ H+ + 10-Formyltetrahydrofolate  (cytosol)
   Genes: LH19_RS22450 and LH19_RS16655

4. 5-methyltetrahydrofolate:NAD+ oxidoreductase (rxn04954_c0), EC 1.5.1.20
   NAD + 5-Methyltetrahydrofolate ⇌ NADH + H+ + 5-10-Methylenetetrahydrofolate  (cytosol)
   Genes: LH19_RS15440

5. 5-Formyltetrahydrofolate cyclo-ligase (ADP-forming) (rxn01653_c0), EC 6.3.3.2
   ATP + 5-Formyltetrahydrofolate → ADP + Phosphate + 5-10-Methenyltetrahydrofolate  (cytosol)
   Genes: LH19_RS09400

6. 5,6,7,8-Tetrahydrofolate:NADP+ oxidoreductase (rxn00686_c0), EC 1.5.1.3
   NADP + Tetrahydrofolate ⇌ NADPH + H+ + Dihydrofolate  (cytosol)
   Genes: LH19_RS01855 or LH19_RS20705

7. Dihydrofolate:NADP+ oxidoreductase (rxn01602_c0), EC 1.5.1.3
   NADP + Dihydrofolate ⇌ NADPH + H+ + Folate  (cytosol)
   Genes: LH19_RS01855 or LH19_RS20705